D-sorbitol degradation I in an organism or community that the file does not name
Subsystem of GCA_900537995.1 (dienerlab/2026_strain_course), a genome-scale metabolic model of an organism or community that the file does not name. It holds 3 reactions and 2 genes.

1. ATP:D-fructose 6-phosphotransferase, EC 2.7.1.1, 2.7.1.2
   ATP + D-Fructose => H+ + ADP + D-fructose-6-phosphate  (cytosol)
   Genes: LR027880_1_215 or LR027880_1_237

2. ATP:D-fructose 6-phosphotransferase, EC 2.7.1.1, 2.7.1.2
   ATP + D-Fructose => H+ + ADP + 6-O-phosphonato-beta-D-fructofuranose  (cytosol)
   Genes: LR027880_1_215 or LR027880_1_237

3. ATP:D-fructose 6-phosphotransferase, EC 2.7.1.1, 2.7.1.2
   ATP + FRUCTOSE => H+ + ADP + 6-O-phosphonato-beta-D-fructofuranose  (cytosol)
   Genes: LR027880_1_215 or LR027880_1_237